Valine, leucine and isoleucine biosynthesis - Caloramator sp. Dgby_cultured_2
KEGG pathway cald00290
Organism: Caloramator sp. Dgby_cultured_2 (Prokaryotes > Bacteria > Clostridia > Caloramator)
Projected from a reference pathway through KEGG orthologs, so not all of it need apply to this organism.
Class: Metabolism > Amino acid metabolism

## Reactions
  3-Methyl-2-oxobutanoic acid => L-Valine. L-Valine + 2-Oxoglutarate <=> 3-Methyl-2-oxobutanoic acid + L-Glutamate (R01214, EC 2.6.1.42). Catalysed by branched-chain amino acid aminotransferase: PWK10_09835, PWK10_14420.
  (S)-3-Methyl-2-oxopentanoic acid => L-Isoleucine. L-Isoleucine + 2-Oxoglutarate <=> (S)-3-Methyl-2-oxopentanoic acid + L-Glutamate (R02199, EC 2.6.1.42). Catalysed by branched-chain amino acid aminotransferase: PWK10_09835, PWK10_14420.
  L-Leucine <=> 4-Methyl-2-oxopentanoate. L-Leucine + 2-Oxoglutarate <=> 4-Methyl-2-oxopentanoate + L-Glutamate (R01090, EC 2.6.1.42). Catalysed by branched-chain amino acid aminotransferase: PWK10_09835, PWK10_14420.
